AGORA2 Acinetobacter baumannii ABNIH19: Sulfur metabolism
Organism: Acinetobacter baumannii ABNIH19
8 reactions and 10 genes.

1. Adenosine phosphosulfate reductase (Menaquinol), EC 1.8.4.8
   Menaquinol 8 + Phosphoadenosine phosphosulfate => 2 H+ + Menaquinone 8 + adenosine 3,5-bismonophosphate(4-) + Sulfite  (cytosol)
   Genes: 1094483.3.132_12.peg

2. AMP,sulfite:(FAD) oxidoreductase, EC 1.8.99.2
   AMP + FAD + 2 H+ + Sulfite <=> 5-adenylyl sulfate(2-) + FADH2  (cytosol)
   Genes: ABNIH19_RS23885 and ABNIH19_RS23880
   MetaNetX MNXR85785

3. sulfite reductase (NADPH2), EC 1.8.1.2
   5 H+ + 3 NADPH + Sulfite => 3 H2O + Hydrogen sulfide + 3 NADP+  (cytosol)
   Genes: 1094483.3.205_14.peg

4. Sulfate adenyltransferase, EC 2.7.7.4
   ATP + GTP + H2O + sulfate => 5-adenylyl sulfate(2-) + GDP + phosphate + Diphosphate  (cytosol)
   Genes: ABNIH19_RS26190 and ABNIH19_RS26195
   MetaNetX MNXR69878

5. Taurine dioxygenase, EC 1.14.11.17
   2-Oxoglutarate + O2 + Taurine => Aminoacetaldehyde + CO2 + H+ + Sulfite + Succinate  (cytosol)
   Genes: ABNIH19_RS25300
   MetaNetX MNXR69939

6. FMN-dependent monooxygenase taurine
   Reduced FMN + O2 + Taurine => Aminoacetaldehyde + FMN + H2O + H+ + Sulfite  (cytosol)
   Genes: ABNIH19_RS33300
   MetaNetX MNXR82821

7. AMP,sulfite:thioredoxin-disulfide oxidoreductase(adenosine-5-phosphosulfate-forming), EC 1.8.4.10
   H2O + Phosphoadenosine phosphosulfate + Reduced thioredoxin => AMP + 2 H+ + phosphate + Sulfite + Oxidized thioredoxin  (cytosol)
   Genes: ABNIH19_RS20995 and ABNIH19_RS20995
   MetaNetX MNXR81713

8. Thioredoxin reductase (EC 1.8.1.9)
   H+ + NADPH + Oxidized thioredoxin <=> NADP+ + Reduced thioredoxin  (cytosol)
   Genes: ABNIH19_RS35165
   MetaNetX MNXR84310

Genes: ABNIH19_RS23885, ABNIH19_RS23880, 1094483.3.132_12.peg, ABNIH19_RS20995, ABNIH19_RS26190, ABNIH19_RS26195, 1094483.3.205_14.peg, ABNIH19_RS25300, ABNIH19_RS33300, ABNIH19_RS35165